One subsystem of filtered-Reactions.tbl (DriesClose/Validation-PaRMMoSaHN), a genome-scale metabolic model of an organism or community that the file does not name: 4 reactions and 2 genes.

1. Isopentenyl-diphosphate delta3-delta2-isomerase, EC 5.3.3.2
   Isopentenyldiphosphate ⇌ DMAPP  (cytosol)
   Genes: KDHFCO_02235

2. Dimethylallyl-diphosphate:isopentenyl-diphosphate, EC 2.5.1.1
   Isopentenyldiphosphate + DMAPP ⇌ PPi + H+ + Geranyldiphosphate  (cytosol)
   Genes: KDHFCO_08770

3. Geranyl-diphosphate:isopentenyl-diphosphate geranyltrans-transferase, EC 2.5.1.10
   Isopentenyldiphosphate + Geranyldiphosphate → PPi + H+ + Farnesyldiphosphate  (cytosol)
   Genes: KDHFCO_08770

4. Isopentenyl phosphate isomerase, EC 5.3.3.2
   Isopentenyl phosphate ⇌ DMAP  (cytosol)
   Genes: KDHFCO_02235

Subsystem: all-trans-farnesol biosynthesis